EMBL GEMs Anaerotignum lactatifermentans DSM 14214: Methylglyoxal Metabolism
Organism: Anaerotignum lactatifermentans DSM 14214
4 reactions and 6 genes.
The model file names no subsystems; reactions are grouped by the subsystem or pathway that their identifiers have in BiGG, VMH, KEGG or MetaCyc, so a group may be only a fragment of its pathway.

1. Methylglyoxal synthase, EC 4.2.3.3
   Dihydroxyacetone phosphate -> Methylglyoxal + Phosphate  (cytosol)
   Genes: WP_072848368.1 or INF29_RS05345 [WP_072848806_1] (can also be spontaneous)

2. Aldose reductase (methylglyoxal), EC 1.1.1.-
   H+ + Methylglyoxal + NADPH -> Acetol + NADP+  (cytosol)
   Genes: WP_072853217.1 or WP_072853878.1

3. Lactoylglutathione lyase, EC 4.4.1.5
   Reduced glutathione + Methylglyoxal -> (R)-S-Lactoylglutathione  (cytosol)
   Genes: WP_022253870.1

4. Hydroxyacylglutathione hydrolase, EC 3.1.2.6
   H2O + (R)-S-Lactoylglutathione -> Reduced glutathione + H+ + D-Lactate  (cytosol)
   Genes: WP_084730536.1